Biosynthesis of nucleotide sugars - Arthrobacter jinronghuae
KEGG pathway ajr01250
Organism: Arthrobacter jinronghuae (Prokaryotes > Bacteria > Actinomycetota > Arthrobacter)
Projected from a reference pathway through KEGG orthologs, so not all of it need apply to this organism.
Only part of this genome's gene assignments is listed here.
Class: Pathway map

## UDP-MurNAc biosynthesis, Fru-6P => UDP-MurNAc (module M00995, complete in this genome)
1. D-Fructose 6-phosphate => D-Glucosamine 6-phosphate. L-Glutamine + D-Fructose 6-phosphate <=> L-Glutamate + D-Glucosamine 6-phosphate (R00768, EC 2.6.1.16). Catalysed by glutamine---fructose-6-phosphate transaminase (isomerizing): glmS (N2K98_13195).
2. D-Glucosamine 6-phosphate => alpha-D-Glucosamine 1-phosphate. alpha-D-Glucosamine 1-phosphate <=> D-Glucosamine 6-phosphate (R02060, EC 5.4.2.10). Catalysed by phosphoglucosamine mutase: glmM (N2K98_13205).
3. alpha-D-Glucosamine 1-phosphate => N-Acetyl-alpha-D-glucosamine 1-phosphate. Acetyl-CoA + alpha-D-Glucosamine 1-phosphate <=> CoA + N-Acetyl-alpha-D-glucosamine 1-phosphate (R05332, EC 2.3.1.157). Catalysed by bifunctional UDP-N-acetylglucosamine pyrophosphorylase / glucosamine-1-phosphate N-acetyltransferase: glmU (N2K98_04680).
4. N-Acetyl-alpha-D-glucosamine 1-phosphate => UDP-N-acetyl-alpha-D-glucosamine. UTP + N-Acetyl-alpha-D-glucosamine 1-phosphate <=> Diphosphate + UDP-N-acetyl-alpha-D-glucosamine (R00416, EC 2.7.7.23). Catalysed by bifunctional UDP-N-acetylglucosamine pyrophosphorylase / glucosamine-1-phosphate N-acetyltransferase: glmU.
5. UDP-N-acetyl-alpha-D-glucosamine => UDP-N-acetyl-3-(1-carboxyvinyl)-D-glucosamine. Phosphoenolpyruvate + UDP-N-acetyl-alpha-D-glucosamine <=> UDP-N-acetyl-3-(1-carboxyvinyl)-D-glucosamine + Orthophosphate (R00660, EC 2.5.1.7). Catalysed by UDP-N-acetylglucosamine 1-carboxyvinyltransferase: murA (N2K98_11210), murA (N2K98_11670).
6. UDP-N-acetyl-3-(1-carboxyvinyl)-D-glucosamine => UDP-N-acetylmuramate. UDP-N-acetylmuramate + NAD+ <=> UDP-N-acetyl-3-(1-carboxyvinyl)-D-glucosamine + NADH + H+ (R03191, EC 1.3.1.98). Catalysed by UDP-N-acetylmuramate dehydrogenase: N2K98_13635. Alternatively: UDP-N-acetylmuramate + NADP+ <=> UDP-N-acetyl-3-(1-carboxyvinyl)-D-glucosamine + NADPH + H+ (R03192, EC 1.3.1.98). Catalysed by UDP-N-acetylmuramate dehydrogenase: N2K98_13635.

## UDP-Glc biosynthesis, Glc => UDP-Glc (module M00549, complete in this genome)
1. alpha-D-Glucose => alpha-D-Glucose 6-phosphate. ATP + alpha-D-Glucose <=> ADP + alpha-D-Glucose 6-phosphate (R01786, EC 2.7.1.2). Catalysed by glucokinase: N2K98_06740. Alternatively: Polyphosphate + alpha-D-Glucose <=> Polyphosphate + alpha-D-Glucose 6-phosphate (R02189, EC 2.7.1.63). Catalysed by polyphosphate glucokinase: N2K98_06915.
2. alpha-D-Glucose 6-phosphate => D-Glucose 1-phosphate. D-Glucose 1-phosphate <=> alpha-D-Glucose 6-phosphate (R00959, EC 5.4.2.2). Catalysed by phosphoglucomutase: pgm (N2K98_00345).
3. D-Glucose 1-phosphate => UDP-glucose. UTP + D-Glucose 1-phosphate <=> Diphosphate + UDP-glucose (R00289, EC 2.7.7.9). Catalysed by UTP--glucose-1-phosphate uridylyltransferase: galU (N2K98_12930).

## dTDP-L-Rha biosynthesis, Glc-1P => dTDP-L-Rha (module M00793, complete in this genome)
1. D-Glucose 1-phosphate => dTDP-glucose. dTTP + D-Glucose 1-phosphate <=> Diphosphate + dTDP-glucose (R02328, EC 2.7.7.24). Catalysed by glucose-1-phosphate thymidylyltransferase: rfbA (N2K98_12160).
2. dTDP-glucose => dTDP-4-oxo-6-deoxy-D-glucose. dTDP-glucose <=> dTDP-4-oxo-6-deoxy-D-glucose + H2O (R06513, EC 4.2.1.46). Catalysed by dTDP-glucose 4,6-dehydratase: rfbB (N2K98_12165).
3. dTDP-4-oxo-6-deoxy-D-glucose <=> dTDP-4-dehydro-beta-L-rhamnose (R06514, EC 5.1.3.13). Catalysed by dTDP-4-dehydrorhamnose 3,5-epimerase/reductase: rfbD (N2K98_12170).
4. dTDP-4-dehydro-beta-L-rhamnose => dTDP-L-rhamnose. dTDP-L-rhamnose + NADP+ <=> dTDP-4-dehydro-beta-L-rhamnose + NADPH + H+ (R02777, EC 1.1.1.133). Catalysed by dTDP-4-dehydrorhamnose 3,5-epimerase/reductase: rfbD.

## GDP-Man biosynthesis, Fru-6P => GDP-Man (module M01000, complete in this genome)
1. D-Fructose 6-phosphate <=> D-Mannose 6-phosphate. D-Mannose 6-phosphate <=> D-Fructose 6-phosphate (R00772, EC 5.3.1.8). Catalysed by mannose-6-phosphate isomerase: manA (N2K98_04515), N2K98_08035, N2K98_08350.
2. D-Mannose 6-phosphate <=> D-Mannose 1-phosphate (R01818, EC 5.4.2.8). Catalysed by phosphomannomutase: N2K98_01905, N2K98_04990.
3. D-Mannose 1-phosphate => GDP-mannose. GTP + D-Mannose 1-phosphate <=> Diphosphate + GDP-mannose (R00885, EC 2.7.7.13). Catalysed by mannose-1-phosphate guanylyltransferase: N2K98_04280.

## UDP-Gal biosynthesis, Gal => UDP-Gal (module M00554, complete in this genome)
1. alpha-D-Galactose => alpha-D-Galactose 1-phosphate. ATP + alpha-D-Galactose <=> ADP + alpha-D-Galactose 1-phosphate (R01092, EC 2.7.1.6). Catalysed by galactokinase: galK (N2K98_02010).
2. alpha-D-Galactose 1-phosphate => UDP-alpha-D-galactose. UDP-glucose + alpha-D-Galactose 1-phosphate <=> D-Glucose 1-phosphate + UDP-alpha-D-galactose (R00955, EC 2.7.7.12). Catalysed by UDPglucose--hexose-1-phosphate uridylyltransferase: galT (N2K98_02005).

## UDP-Galf biosynthesis, UDP-Glc => UDP-Galf (module M01004, complete in this genome)
1. UDP-glucose <=> UDP-alpha-D-galactose (R00291, EC 5.1.3.2). Catalysed by UDP-glucose 4-epimerase: N2K98_09710, galE (N2K98_12740).
2. UDP-alpha-D-galactose <=> UDP-alpha-D-galactofuranose (R00505, EC 5.4.99.9). Catalysed by UDP-galactopyranose mutase: glf (N2K98_12215).

## ADP-LDmanHep biosynthesis, sedoheptulose-7P => ADP-LDmanHep (module M00064, partly present)
1. Sedoheptulose 7-phosphate <=> D-glycero-beta-D-manno-Heptose 7-phosphate (R05645, EC 5.3.1.28). Catalysed by D-sedoheptulose 7-phosphate isomerase: N2K98_16785.
2. D-glycero-beta-D-manno-Heptose 7-phosphate => D-glycero-beta-D-manno-Heptose 1,7-bisphosphate. ATP + D-glycero-beta-D-manno-Heptose 7-phosphate <=> ADP + D-glycero-beta-D-manno-Heptose 1,7-bisphosphate (R05646, EC 2.7.1.167). Catalysed by D-beta-D-heptose 7-phosphate kinase / D-beta-D-heptose 1-phosphate adenosyltransferase: rfaE2 (N2K98_16790), rfaE2 (N2K98_16920).
3. D-glycero-beta-D-manno-Heptose 1,7-bisphosphate => D-glycero-beta-D-manno-Heptose 1-phosphate. D-glycero-beta-D-manno-Heptose 1,7-bisphosphate + H2O <=> D-glycero-beta-D-manno-Heptose 1-phosphate + Orthophosphate (R05647, EC 3.1.3.82). Catalysed by D-glycero-D-manno-heptose 1,7-bisphosphate phosphatase: N2K98_16765.
4. D-glycero-beta-D-manno-Heptose 1-phosphate => ADP-D-glycero-beta-D-manno-heptose. ATP + D-glycero-beta-D-manno-Heptose 1-phosphate <=> Diphosphate + ADP-D-glycero-beta-D-manno-heptose (R05644, EC 2.7.7.70). Catalysed by D-beta-D-heptose 7-phosphate kinase / D-beta-D-heptose 1-phosphate adenosyltransferase: rfaE2.
5. ADP-D-glycero-beta-D-manno-heptose => ADP-L-glycero-beta-D-manno-heptose. Reaction R05176.

## GDP-DDmanHep biosynthesis, sedoheptulose-7P => GDP-DDmanHep (module M01028, partly present)
1. Sedoheptulose 7-phosphate <=> D-glycero-alpha-D-manno-Heptose 7-phosphate (R09769, EC 5.3.1.28). Catalysed by D-sedoheptulose 7-phosphate isomerase: N2K98_16785.
2. D-glycero-alpha-D-manno-Heptose 7-phosphate => D-glycero-alpha-D-manno-Heptose 1,7-bisphosphate. Reaction R09770.
3. D-glycero-alpha-D-manno-Heptose 1,7-bisphosphate => D-glycero-alpha-D-manno-Heptose 1-phosphate. D-glycero-alpha-D-manno-Heptose 1,7-bisphosphate + H2O <=> D-glycero-alpha-D-manno-Heptose 1-phosphate + Orthophosphate (R09771, EC 3.1.3.83). Catalysed by D-glycero-D-manno-heptose 1,7-bisphosphate phosphatase: N2K98_16765.
4. D-glycero-alpha-D-manno-Heptose 1-phosphate => GDP-D-glycero-alpha-D-manno-heptose. Reaction R09772.

## Further reactions
- UDP-glucose => UDP-glucuronate. UDP-glucose + H2O + 2 NAD+ <=> UDP-glucuronate + 2 NADH + 2 H+ (R00286, EC 1.1.1.22). Catalysed by UDPglucose 6-dehydrogenase: N2K98_04805.
- D-Glucose 1-phosphate => ADP-glucose. ATP + D-Glucose 1-phosphate <=> Diphosphate + ADP-glucose (R00948, EC 2.7.7.27). Catalysed by glucose-1-phosphate adenylyltransferase: N2K98_14825.
- alpha-D-Glucose 6-phosphate <=> D-Fructose 6-phosphate (R13199, EC 5.3.1.9). Catalysed by glucose-6-phosphate isomerase: N2K98_08970.
- UDP-L-arabinose <=> UDP-L-arabinofuranose (R09009, EC 5.4.99.9). Catalysed by UDP-galactopyranose mutase: glf.
- D-Fructose => D-Fructose 6-phosphate. ATP + D-Fructose <=> ADP + D-Fructose 6-phosphate (R00760, EC 2.7.1.4). Catalysed by fructokinase: N2K98_00290.

## Modules complete in this genome
- UDP-Glc biosynthesis, Glc => UDP-Glc (M00549)
- UDP-Gal biosynthesis, Gal => UDP-Gal (M00554)
- dTDP-L-Rha biosynthesis, Glc-1P => dTDP-L-Rha (M00793)
- UDP-GlcNAc biosynthesis, prokaryotes, Fru-6P => UDP-GlcNAc (M00909)
- UDP-MurNAc biosynthesis, Fru-6P => UDP-MurNAc (M00995)
- UDP-Galf biosynthesis, UDP-Glc => UDP-Galf (M01004)
- GDP-Man biosynthesis, Fru-6P => GDP-Man (M01000)
